Anaplerotic Reactions in Achromobacter xylosoxidans
Subsystem of Achromobacter xylosoxidans GCA_001276035.1 (cristalzucsd/Achromobacter_xylosoxidans), a genome-scale metabolic model of Achromobacter xylosoxidans. It holds 8 reactions and 10 genes.
The model file names no subsystems; reactions are grouped by the subsystem or pathway that their identifiers have in BiGG, VMH, KEGG or MetaCyc, so a group may be only a fragment of its pathway.

1. Isocitrate lyase (ICL), EC 4.1.3.1
   Isocitrate → Glyoxylate + Succinate  (cytoplasm)
   Genes: G_KOQ33936__46__1 [KOQ33936.1]

2. Malate synthase (MALS), EC 2.3.3.9
   Acetyl-CoA + Glyoxylate + H2O → H+ + L-Malate + CoA  (cytoplasm)
   Genes: G_KOQ40780__46__1 [KOQ40780.1]

3. Malic enzyme (NAD) (ME1), EC 1.1.1.38, 1.1.1.39
   NAD+ + L-Malate → Pyruvate + NADH + CO2  (cytoplasm)
   Genes: G_KOQ40390__46__1 [KOQ40390.1] or G_KOQ37629__46__1 [KOQ37629.1]

4. Malic enzyme (NADP) (ME2), EC 1.1.1.40
   L-Malate + NADP+ → NADPH + Pyruvate + CO2  (cytoplasm)
   Genes: G_KOQ50445__46__1 [KOQ50445.1]

5. Inorganic triphosphatase (PPA2), EC 3.6.1.25
   Inorganic triphosphate + H2O → H+ + Phosphate + Diphosphate  (cytoplasm)
   Genes: G_KOQ45166__46__1 [KOQ45166.1] or G_KOQ39344__46__1 [KOQ39344.1]

6. Inorganic diphosphatase (PPA), EC 3.6.1.1
   Diphosphate + H2O → H+ + 2 Phosphate  (cytoplasm)
   Genes: G_KOQ45719__46__1 [KOQ45719.1]

7. Phosphoenolpyruvate carboxykinase (PPCK), EC 4.1.1.49
   ATP + Oxaloacetate → Phosphoenolpyruvate + ADP + CO2  (cytoplasm)
   Genes: G_KOQ51667__46__1 [KOQ51667.1]

8. Phosphoenolpyruvate carboxylase (PPC), EC 4.1.1.31
   Phosphoenolpyruvate + H2O + CO2 → H+ + Phosphate + Oxaloacetate  (cytoplasm)
   Genes: G_KOQ53676__46__1 [KOQ53676.1]